Glycolysis/gluconeogenesis in Paenibacillus sp GM2
Subsystem of AGORA2 Paenibacillus sp GM2, a genome-scale metabolic model of Paenibacillus sp GM2, version 2.01. It holds 33 reactions and 39 genes.
Reactions are grouped by the subsystem they have in other AGORA2 strains.

reaction | equation | compartment | EC | gene rule | PMID
6-phospho-beta-glucosidase | Water + Salicin 6-phosphate → 2-(Hydroxymethyl)phenol + D-Glucose 6-phosphate | cytoplasm | 3.2.1.86 | BN1360_RS06025 or BN1360_RS13275 or BN1360_RS18050 or BN1360_RS04190 | -
Glucose-6-Phosphate Isomerase | D-Glucose 6-phosphate ⇌ D-Fructose 6-phosphate | cytoplasm | 5.3.1.9 | BN1360_RS11700 | -
beta-D-Glucose 6-phosphate ketol-isomerase | beta-D-glucose 6-phosphate ⇌ D-Fructose 6-phosphate | cytoplasm | 5.3.1.9 | BN1360_RS11700 | -
Phosphofructokinase | ATP + D-Fructose 6-phosphate → ADP + D-Fructose 1,6-bisphosphate + proton | cytoplasm | 2.7.1.11 | BN1360_RS13535 | -
Fructose-Bisphosphate Aldolase | D-Fructose 1,6-bisphosphate ⇌ Dihydroxyacetone phosphate + Glyceraldehyde 3-phosphate | cytoplasm | 4.1.2.13 | BN1360_RS01155 or BN1360_RS16360 | -
Triose-Phosphate Isomerase | Dihydroxyacetone phosphate ⇌ Glyceraldehyde 3-phosphate | cytoplasm | 5.3.1.1 | BN1360_RS07165 | -
Glyceraldehyde-3-Phosphate Dehydrogenase | Glyceraldehyde 3-phosphate + Nicotinamide adenine dinucleotide + hydrogenphosphate ⇌ 3-Phospho-D-glyceroyl phosphate + proton + Nicotinamide adenine dinucleotide - reduced | cytoplasm | 1.2.1.12, 1.2.1.59 | BN1360_RS10010 or BN1360_RS07155 or BN1360_RS13755 | -
Phosphoglycerate Kinase | 3-Phospho-D-glycerate + ATP ⇌ 3-Phospho-D-glyceroyl phosphate + ADP | cytoplasm | 2.7.2.3 | BN1360_RS07160 | -
Fructose-Bisphosphatase | D-Fructose 1,6-bisphosphate + Water → D-Fructose 6-phosphate + hydrogenphosphate | cytoplasm | 3.1.3.11 | BN1360_RS13525 | -
Salicin 6 phosphate glucohydrolase | Water + Salicin 6-phosphate → 2-(Hydroxymethyl)phenol + beta-D-glucose 6-phosphate | cytoplasm | 3.2.1.86 | BN1360_RS18050 or BN1360_RS13275 or BN1360_RS06025 or BN1360_RS04190 | -
phosphoglucomutase | beta D-Glucose 1-phosphate ⇌ beta-D-glucose 6-phosphate | cytoplasm | 5.4.2.2 | BN1360_RS22615 or BN1360_RS07825 or BN1360_RS09860 or BN1360_RS10310 or BN1360_RS08520 | -
Arbutin 6-phosphate glucohydrolase | Arbutin 6-phosphate + Water → D-Glucose 6-phosphate + Hydroquinone | cytoplasm | 3.2.1.86 | BN1360_RS18050 or BN1360_RS06025 or BN1360_RS13275 or BN1360_RS04190 | -
Arbutin 6-phosphate glucohydrolase | Arbutin 6-phosphate + Water → beta-D-glucose 6-phosphate + Hydroquinone | cytoplasm | 3.2.1.86 | BN1360_RS04190 or BN1360_RS06025 or BN1360_RS13275 or BN1360_RS18050 | -
alcohol dehydrogenase (ethanol) | Ethanol + Nicotinamide adenine dinucleotide ⇌ Acetaldehyde + proton + Nicotinamide adenine dinucleotide - reduced | cytoplasm | 1.1.1.1, 1.1.1.71 | BN1360_RS21115 | -
Aldehyde Dehydrogenase (Acetaldehyde, NAD) | Acetaldehyde + Water + Nicotinamide adenine dinucleotide → Acetate + 2 proton + Nicotinamide adenine dinucleotide - reduced | cytoplasm | 1.2.1.3, 1.2.1.5 | BN1360_RS08115 | -
Acetyl Coenzyme A Synthetase | Acetate + ATP + Coenzyme A → Acetyl-CoA + AMP + Diphosphate | cytoplasm | 6.2.1.1 | BN1360_RS21535 | -
pyruvate dehydrogenase (dihydrolipoamide) reversible | S-Acetyldihydrolipoamide + Coenzyme A ⇌ Acetyl-CoA + dihydrolipoamide | cytoplasm | 2.3.1.12 | BN1360_RS19395 | -
pyruvate dehydrogenase (dihydrolipoamide dehydrogenase) | dihydrolipoamide + Nicotinamide adenine dinucleotide → proton + lipoamide + Nicotinamide adenine dinucleotide - reduced | cytoplasm | 1.8.1.4 | BN1360_RS20825 or BN1360_RS18505 or BN1360_RS19390 | -
aldehyde dehydrogenase D glyceraldehyde NAD | D-Glyceraldehyde + Water + Nicotinamide adenine dinucleotide → D-glycerate + 2 proton + Nicotinamide adenine dinucleotide - reduced | cytoplasm | - | BN1360_RS08115 | -
6-phospho-beta-glucosidase | 6-Phospho-beta-D-glucosyl-(1,4)-D-glucose + Water → D-Glucose 6-phosphate + D-glucose | cytoplasm | 3.2.1.86 | BN1360_RS18050 or BN1360_RS13275 or BN1360_RS06025 or BN1360_RS04190 | -
Hexokinase (D-Glucose:ATP) | ATP + D-glucose → ADP + D-Glucose 6-phosphate + proton | cytoplasm | 2.7.1.1, 2.7.1.2 | BN1360_RS08290 or BN1360_RS01610 or BN1360_RS08150 or BN1360_RS21720 or BN1360_RS07040 | -
Enolase | D-Glycerate 2-phosphate ⇌ Water + Phosphoenolpyruvate | cytoplasm | 4.2.1.11 | BN1360_RS07175 | -
Pyruvate Kinase | ADP + proton + Phosphoenolpyruvate → ATP + Pyruvate | cytoplasm | 2.7.1.40 | BN1360_RS13055 or BN1360_RS08100 | -
L-Lactate Dehydrogenase | L-lactate + Nicotinamide adenine dinucleotide ⇌ proton + Nicotinamide adenine dinucleotide - reduced + Pyruvate | cytoplasm | 1.1.1.27 | BN1360_RS19115 | -
GTP:Pyruvate O2-Phosphotransferase | GDP + proton + Phosphoenolpyruvate → GTP + Pyruvate | cytoplasm | 2.7.1.40 | BN1360_RS13055 or BN1360_RS08100 | -
CTP:Pyruvate O2-Phosphotransferase | CDP + proton + Phosphoenolpyruvate → CTP + Pyruvate | cytoplasm | 2.7.1.40 | BN1360_RS08100 or BN1360_RS13055 | -
UTP:Pyruvate O2-Phosphotransferase | proton + Phosphoenolpyruvate + UDP → Pyruvate + UTP | cytoplasm | 2.7.1.40 | BN1360_RS08100 or BN1360_RS13055 | -
DATP:Pyruvate O2-Phosphotransferase | dADP + proton + Phosphoenolpyruvate → dATP + Pyruvate | cytoplasm | 2.7.1.40 | BN1360_RS13055 or BN1360_RS08100 | -
DATP:Pyruvate O2-Phosphotransferase | dGDP + proton + Phosphoenolpyruvate → dGTP + Pyruvate | cytoplasm | 2.7.1.40 | BN1360_RS08100 or BN1360_RS13055 | -
fructose-1-phosphate kinase | ATP + D-Fructose 1-phosphate → ADP + D-Fructose 1,6-bisphosphate + proton | cytoplasm | 2.7.1.56 | BN1360_RS09320 | -
glucose-1-phosphate adenylyltransferase | ATP + D-Glucose 1-phosphate + proton → ADP alpha-D-glucoside(2-) + Diphosphate | cytoplasm | 2.7.7.27 | BN1360_RS19240 | -
Phosphofructokinase | ATP + D-Tagatose 6-phosphate → ADP + proton + D-Tagatose 1,6-biphosphate | cytoplasm | 2.7.1.11 | BN1360_RS13535 | -
Phosphoglycerate Mutase | D-Glycerate 2-phosphate ⇌ 3-Phospho-D-glycerate | cytoplasm | 5.4.2.1, 5.4.2.11, 5.4.2.12 | BN1360_RS07170 or BN1360_RS14825 | -

Genes: BN1360_RS06025, BN1360_RS13275, BN1360_RS18050, BN1360_RS04190, BN1360_RS21535, BN1360_RS21115, BN1360_RS08115, BN1360_RS07175, BN1360_RS01155, BN1360_RS16360, BN1360_RS13525, BN1360_RS09320, BN1360_RS11700, BN1360_RS10010, BN1360_RS07155, BN1360_RS13755, BN1360_RS19240, BN1360_RS08290, BN1360_RS01610, BN1360_RS08150, BN1360_RS21720, BN1360_RS07040, BN1360_RS19115, BN1360_RS19395, BN1360_RS20825, BN1360_RS18505, BN1360_RS19390, BN1360_RS13535, BN1360_RS07160, BN1360_RS07170, BN1360_RS14825, BN1360_RS22615, BN1360_RS07825, BN1360_RS09860, BN1360_RS10310, BN1360_RS08520, BN1360_RS13055, BN1360_RS08100, BN1360_RS07165